Model Exported from COBRA Toolbox (emilpaulitz/PCM): Propanoate metabolism
Organism: Arabidopsis thaliana
3 reactions and 5 genes.

- Adenosine 5-triphosphate + 2 H+, proton + Propanoate <-> Diphosphate, Pyrophosphate + Propionyladenylate in the chloroplast. ATP:propanoate adenylyltransferase (EC 6.2.1.1), encoded by LOC4335745 or lcl_NC_029257.1_prot_XP_015626476.1_2270 or lcl_NC_029259.1_prot_XP_015636684.1_1222. KEGG R01354; MetaNetX MNXR189111.
- Coenzyme A + 2 H+, proton + Propionyladenylate <-> Adenosine 5-monophosphate + Propanoyl-CoA in the chloroplast. Propionyladenylate:CoA propionyltransferase (EC 6.2.1.1), encoded by LOC4335745 or lcl_NC_029257.1_prot_XP_015626476.1_2270 or lcl_NC_029259.1_prot_XP_015636684.1_1222. KEGG R00926; MetaNetX MNXR189036.
- H+, proton + [FA0705] CoA 3:1;O2 [Malonyl-Coenzyme A] -> CO2, carbon dioxide + [FA0705] CoA 2:0 [Acetyl coenzyme A] in the chloroplast. malonyl-CoA carboxy-lyase (acetyl-CoA-forming) (EC 4.1.1.9), encoded by Potri.004G005500 or Potri.011G010400. Rhea 18781, 18782; KEGG R00233; MetaNetX MNXR188377. Evidence and GPR from Uniprot or BRENDA

Genes: LOC4335745, lcl_NC_029257.1_prot_XP_015626476.1_2270, lcl_NC_029259.1_prot_XP_015636684.1_1222, Potri.004G005500, Potri.011G010400